One subsystem of AGORA2 Acinetobacter lwoffii CIP 70 31, a genome-scale metabolic model of Acinetobacter lwoffii CIP 70 31, version 2.01: 23 reactions and 29 genes.

- 5 Methyltetrahydropteroyltri L glutamate + S-Adenosyl-L-homocysteine + proton <=> S-Adenosyl-L-methionine + Tetrahydropteroyltri L glutamate in the cytosol. Methyltransferase (EC 2.1.1.-), encoded by F924_RS01810 or PYW33_RS15515. MetaNetX MNXR29256.
- 3 S-Adenosyl-L-methionine <=> 3 5-Methylthioadenosine + 4 proton + Nicotianamine in the cytosol. S-adenosyl-L-methionine:S-adenosyl-L-methionine 3-amino-3-carboxypropyltransferase, encoded by F924_RS00685.
- S-Adenosyl-L-homocysteine + Water <=> Adenosine + L-homocysteine in the cytosol. Adenosylhomocysteinase (EC 3.3.1.1), encoded by (F924_RS10080 or WP_005103920.1) or WP_034439404.1. MetaNetX MNXR578.
- O-Acetyl-L-homoserine + Reduced thioredoxin + thiosulfate(2-) <=> Acetate + proton + L-homocysteine + Sulfite + Oxidized thioredoxin in the cytosol. O-Acetyl-L-homoserine acetate-lyase (EC 2.5.1.49), encoded by F924_RS00295. MetaNetX MNXR93985.
- O-Acetyl-L-serine + Reduced thioredoxin + thiosulfate(2-) <=> Acetate + L-cysteine + proton + Sulfite + Oxidized thioredoxin in the cytosol. cysteine synthase (Thiosulfate) (EC 2.5.1.47), encoded by F924_RS00685. MetaNetX MNXR82091.
- L-cysteine + Water => Hydrogen sulfide + Ammonium + Pyruvate in the cytosol. Cysteine Desulfhydrase (EC 4.4.1.1), encoded by F924_RS03655. MetaNetX MNXR82085.
- O-Acetyl-L-homoserine + Hydrogen sulfide => Acetate + proton + L-homocysteine in the cytosol. O-acetylhomoserine (thiol)-lyase (EC 2.5.1.49), encoded by 1217667.3.2526.peg or 1217667.3.3341.peg or 1217667.3.3342.peg. MetaNetX MNXR30666.
- L-homocysteine + L-serine => L-cystathionine + Water in the cytosol. Cystathionine Beta-Synthase (EC 4.2.1.22), encoded by 1217667.3.2602_5.peg or 1217667.3.70_7.peg. Rhea 10115; KEGG R01290; MetaNetX MNXR97019.
- L-cystathionine + Water => L-homocysteine + Ammonium + Pyruvate in the cytosol. cystathionine b-lyase (EC 4.4.1.8), encoded by 1217667.3.3202_18.peg. MetaNetX MNXR93712.
- 5-Methyltetrahydrofolate + L-homocysteine => proton + L-methionine + 5,6,7,8-Tetrahydrofolate in the cytosol. Methionine Synthase (EC 2.1.1.13), encoded by 1217667.3.1843.peg. Rhea 11175; KEGG R00946; MetaNetX MNXR101481.
- ATP + Water + L-methionine => S-Adenosyl-L-methionine + hydrogenphosphate + Diphosphate in the cytosol. Methionine Adenosyltransferase (EC 2.5.1.6), encoded by F924_RS11785. Rhea 21083; KEGG R00177; MetaNetX MNXR101407.
- L-Methionine Sulfoxide + Reduced thioredoxin <=> Water + L-methionine + Oxidized thioredoxin in the cytosol. L-methionine-S-oxide reductase, reversible (EC 1.8.4.13, 1.8.4.14), encoded by F924_RS06380. MetaNetX MNXR83306.
- 5 Methyltetrahydropteroyltri L glutamate + L-homocysteine => L-methionine + Tetrahydropteroyltri L glutamate in the cytosol. 5 methyltetrahydropteroyltriglutamate homocysteine S methyltransferase (EC 2.1.1.14), encoded by 1217667.3.2833_18.peg. MetaNetX MNXR7613.
- 3-Sulfolactate <=> proton + Pyruvate + Sulfite in the cytosol. 3-sulfolactate bisulfite-lyase, encoded by F924_RS12955 or gloA.
- 3-mercaptopyruvate + Sulfite => Pyruvate + thiosulfate(2-) in the cytosol. 3-Mercaptopyruvate:Cyanide Sulfurtransferase (EC 2.8.1.2), encoded by F924_RS02315 or F924_RS08315. Rhea 21743; KEGG R03105.
- O-Acetyl-L-serine + Hydrogen sulfide => Acetate + L-cysteine + proton in the cytosol. cysteine synthase (EC 2.5.1.47), encoded by 1217667.3.2602_5.peg or 1217667.3.70_7.peg. MetaNetX MNXR30965.
- Hydrogen sulfide + O-Succinyl-L-homoserine => proton + L-homocysteine + Succinate in the cytosol. O-succinylhomoserine lyase (H2S), irreversible (EC 4.2.99.9), encoded by F924_RS00295 or WP_005100072.1. MetaNetX MNXR32404.
- S-Adenosyl-L-homocysteine + Water <=> Adenine + S-Ribosyl-L-homocysteine in the cytosol. S-adenosylhomocysteine nucleosidase reversible (EC 3.2.2.9), encoded by F924_RS16520 and F924_RS16520. MetaNetX MNXR579.
- Acetyl-CoA + L-homoserine <=> O-Acetyl-L-homoserine + Coenzyme A in the cytosol. homoserine O-trans-acetylase (EC 2.3.1.31), encoded by 1217667.3.386.peg. MetaNetX MNXR3046.
- 3-Mercaptolactate + Nicotinamide adenine dinucleotide <=> proton + 3-mercaptopyruvate + Nicotinamide adenine dinucleotide - reduced in the cytosol. 3-Mercaptolactate:NAD+ Oxidoreductase (EC 1.1.1.27), encoded by F924_RS02265. MetaNetX MNXR69411.
- hydrogen cyanide + 3-mercaptopyruvate => proton + Pyruvate + thiocyanate in the cytosol. 3-Mercaptopyruvate Sulfurtransferase (EC 2.8.1.2), encoded by F924_RS02315 or F924_RS08315. KEGG R03106; MetaNetX MNXR101422.
- Phosphoadenosine phosphosulfate + Reduced thioredoxin => 2 proton + adenosine 3,5-bismonophosphate(4-) + Sulfite + Oxidized thioredoxin in the cytosol. RE3009C, encoded by F924_RS14290 and F924_RS14290. MetaNetX MNXR83571.
- Acetyl-CoA + L-serine => O-Acetyl-L-serine + Coenzyme A in the cytosol. Serine acetyltransferase (EC 2.3.1.30), encoded by 1217667.3.2206_3.peg or 1217667.3.3116_1.peg. MetaNetX MNXR4808.

Subsystem: Methionine and cysteine metabolism